Terpenoid backbone biosynthesis in an organism or community that the file does not name
Subsystem of bin27.mdl (vicru93/Community-scale-metabolic-modelling-in-AD), a genome-scale metabolic model of an organism or community that the file does not name. It holds 10 reactions and 6 genes.
The model file names no subsystems; reactions are grouped by the subsystem or pathway that their identifiers have in BiGG, VMH, KEGG or MetaCyc, so a group may be only a fragment of its pathway.

1. 1-Deoxy-D-xylulose-5-phosphate isomeroreductase, EC 1.1.1.267
   NADP + 2-C-methyl-D-erythritol4-phosphate <=> NADPH + H+ + 1-deoxy-D-xylulose5-phosphate  (cytosol)
   Genes: bin27.fa_assembly.RAST.CDS.1191 and bin27.fa_assembly.RAST.CDS.1191_mRNA

2. CTP: 2-C-Methyl-D-erythritol 4-phosphate cytidylyltransferase, EC 2.7.7.60
   CTP + 2-C-methyl-D-erythritol4-phosphate => PPi + 4--cytidine5-diphospho-2-C-methyl-D-erythritol  (cytosol)
   Genes: bin27.fa_assembly.RAST.CDS.557 and bin27.fa_assembly.RAST.CDS.557_mRNA

3. ATP:4-(Cytidine 5'-diphospho)-2-C-methyl-D-erythritol 2-phosphotransferase, EC 2.7.1.148
   ATP + 4--cytidine5-diphospho-2-C-methyl-D-erythritol => ADP + H+ + 2-phospho-4--cytidine5-diphospho-2-C-methyl-D-erythritol  (cytosol)

4. 2-Phospho-4-(cytidine 5'-diphospho)-2-C-methyl-D-erythritol CMP-lyase (cyclizing), EC 4.6.1.12
   2-phospho-4--cytidine5-diphospho-2-C-methyl-D-erythritol <=> CMP + 2-C-methyl-D-erythritol2-4-cyclodiphosphate  (cytosol)
   Genes: bin27.fa_assembly.RAST.CDS.1020 and bin27.fa_assembly.RAST.CDS.1020_mRNA

5. 1-hydroxy-2-methyl-2-(E)-butenyl 4-diphosphate reductase (dmpp), EC 1.17.1.2
   NADH + H+ + 1-Hydroxy-2-methyl-2-butenyl 4-diphosphate => DMAPP + H2O + NAD  (cytosol)

6. Dimethylallyl-diphosphate:isopentenyl-diphosphate, EC 2.5.1.1
   Isopentenyldiphosphate + DMAPP => Geranyldiphosphate + PPi + H+  (cytosol)

7. Geranyl-diphosphate:isopentenyl-diphosphate geranyltrans-transferase, EC 2.5.1.10
   Isopentenyldiphosphate + Geranyldiphosphate => PPi + H+ + Farnesyldiphosphate  (cytosol)

8. (2E,6E)-farnesyl-diphosphate:isopentenyl-diphosphate farnesyltranstransferase (adding 3 isopentenyl units), EC 2.5.1.83
   3 Isopentenyldiphosphate + Farnesyldiphosphate => 3 PPi + 3 H+ + all-trans-Hexaprenyl diphosphate  (cytosol)

9. isopentenyl-diphosphate:NAD(P)+ oxidoreductase, EC 1.17.1.2
   NADPH + H+ + 1-Hydroxy-2-methyl-2-butenyl 4-diphosphate => H2O + NADP + Isopentenyldiphosphate  (cytosol)

10. (2E,6E)-farnesyl-diphosphate:isopentenyl-diphosphate cistransferase (adding 8 isopentenyl units), EC 2.5.1.31
   7 Isopentenyldiphosphate + trans,trans,cis-Geranylgeranyl diphosphate => 7 PPi + 7 H+ + Bactoprenyl diphosphate  (cytosol)